139 (SBRG/bigg_models): Transport, Outer Membrane
Organism: an organism or community that the file does not name
46 reactions and 24 genes.

1. 1,4-alpha-D-glucan transport via diffusion (extracellular to periplasm) irreversible (14GLUCANtexi), EC 2.4.1.161
   1,4-alpha-D-glucan [extracellular] → 1,4-alpha-D-glucan [periplasm]
   Genes: ECO111_4858

2. N-acetylneuraminate transport via diffusion (extracellular to periplasm) (ACNAMtex)
   N-Acetylneuraminate [extracellular] ⇌ N-Acetylneuraminate [periplasm]
   Genes: ECO111_5165 or ECO111_0997 or ECO111_2952

3. Adenosine transport via diffusion (extracellular to periplasm) (ADNtex)
   Adenosine [extracellular] ⇌ Adenosine [periplasm]
   Genes: ECO111_0441

4. Adenosylcobalimin transport via ton system (extermal) (ADOCBLtonex)
   Adenosylcobalamin [extracellular] + H+ [periplasm] → H+ [cytosol] + Adenosylcobalamin [periplasm]
   Genes: ECO111_4791 and (ECO111_1986 and ECO111_3833 and ECO111_3834)

5. Aerobactin secretion (to extracellular) (ARBTNtex)
   aerobactin minus Fe3 [periplasm] + H+ [periplasm] → aerobactin minus Fe3 [extracellular] + H+ [cytosol]

6. Aerobactin transport via ton system (extracellular) (ARBTNtonex)
   Aerobactin [extracellular] + H+ [periplasm] → H+ [cytosol] + Aerobactin [periplasm]

7. Cobinamide transport via ton system (extermal) (CBItonex)
   Cobinamide [extracellular] + H+ [periplasm] → H+ [cytosol] + Cobinamide [periplasm]
   Genes: ECO111_4791 and (ECO111_1986 and ECO111_3833 and ECO111_3834)

8. Cob(1)alamin transport via ton system (extermal) (CBL1tonex)
   H+ [periplasm] + Cob(I)alamin [extracellular] → H+ [cytosol] + Cob(I)alamin [periplasm]
   Genes: ECO111_4791 and (ECO111_1986 and ECO111_3833 and ECO111_3834)

9. Chloramphenicol transport via TolC system (CMtpp)
   H+ [periplasm] + Chloramphenicol [periplasm] → Chloramphenicol [extracellular] + H+ [cytosol]
   Genes: ECO111_0495 and ECO111_3190 and ECO111_3858

10. Coprogen transport via ton system (extracellular) (CPGNtonex)
   H+ [periplasm] + coprogen [extracellular] → coprogen [periplasm] + H+ [cytosol]
   Genes: ECO111_1379 and (ECO111_1986 and ECO111_3833 and ECO111_3834)

11. Copper transport out via proton antiport (CUt3)
   H+ [extracellular] + Cu+ [cytosol] → Cu+ [extracellular] + H+ [cytosol]
   Genes: ECO111_0599 and ECO111_0600 and ECO111_0601 and ECO111_0602

12. Deoxyadenosine transport via diffusion (extracellular to periplasm) (DADNtex)
   Deoxyadenosine [extracellular] ⇌ Deoxyadenosine [periplasm]
   Genes: ECO111_0441

13. Deoxycytidine transport via diffusion (extracellular to periplasm) (DCYTtex)
   Deoxycytidine [extracellular] ⇌ Deoxycytidine [periplasm]
   Genes: ECO111_0441

14. Fatty acid (dodecanoate) transport via facilitated irreversible diffusion (extracellular to periplasm) (DDCAtexi)
   Dodecanoate (n-C12:0) [extracellular] → Dodecanoate (n-C12:0) [periplasm]
   Genes: ECO111_3091

15. Doxorubicin transport via TolC system (DOXRBCNtpp)
   doxorubicin [periplasm] + H+ [periplasm] → doxorubicin [extracellular] + H+ [cytosol]
   Genes: ECO111_0495 and ECO111_3190 and ECO111_3858

16. Deoxyuridine transport via diffusion (extracellular to periplasm) (DURItex)
   Deoxyuridine [extracellular] ⇌ Deoxyuridine [periplasm]
   Genes: ECO111_0441

17. Ferric 2,3-dihydroxybenzoylserine transport via ton system (extracellular) (FE3DHBZStonex)
   H+ [periplasm] + ferric 2,3-dihydroxybenzoylserine [extracellular] → H+ [cytosol] + ferric 2,3-dihydroxybenzoylserine [periplasm]
   Genes: (ECO111_0866 and (ECO111_1986 and ECO111_3833 and ECO111_3834)) or (ECO111_2872 and (ECO111_1986 and ECO111_3833 and ECO111_3834))

18. Fe(III)hydroxamine transport via ton system (extracellular) (FE3HOXtonex)
   Fe(III)hydroxamate [extracellular] + H+ [periplasm] → H+ [cytosol] + Fe(III)hydroxamate [periplasm]
   Genes: ECO111_0152 and (ECO111_1986 and ECO111_3833 and ECO111_3834)

19. Ferrichrome transport via ton system (extracellular) (FECRMtonex)
   Ferrichrome [extracellular] + H+ [periplasm] → H+ [cytosol] + Ferrichrome [periplasm]
   Genes: ECO111_0152 and (ECO111_1986 and ECO111_3833 and ECO111_3834)

20. Fe-enterobactin transport via ton system (extracellular) (FEENTERtonex)
   Fe-enterobactin [extracellular] + H+ [periplasm] → H+ [cytosol] + Fe-enterobactin [periplasm]
   Genes: ECO111_0613 and (ECO111_1986 and ECO111_3833 and ECO111_3834)

21. Ferroxamine transport via ton system (extracellular) (FEOXAMtonex)
   ferroxamine [extracellular] + H+ [periplasm] → H+ [cytosol] + ferroxamine [periplasm]
   Genes: ECO111_0152 and (ECO111_1986 and ECO111_3833 and ECO111_3834)

22. Fusidic acid transport via TolC system (FUSAtpp)
   fusidic acid [periplasm] + H+ [periplasm] → fusidic acid [extracellular] + H+ [cytosol]
   Genes: ECO111_0495 and ECO111_3190 and ECO111_3858

23. GLCtexi
   D-Glucose [extracellular] → D-Glucose [periplasm]
   Genes: ECO111_4858

24. Guanine transport via diffusion (extracellular to periplasm) (GUAtex)
   Guanine [extracellular] ⇌ Guanine [periplasm]
   Genes: ECO111_0441

25. Hexadecanoate transport via facilitated irreversible diffusion (extracellular to periplasm) (HDCAtexi)
   Hexadecanoate (n-C16:0) [extracellular] → Hexadecanoate (n-C16:0) [periplasm]
   Genes: ECO111_3091

26. Hexadecenoate transport via facilitated irreversible diffusion (extracellular to periplasm) (HDCEAtexi)
   Hexadecenoate (n-C16:1) [extracellular] → Hexadecenoate (n-C16:1) [periplasm]
   Genes: ECO111_3091

27. Inosine transport via diffusion (extracellular to periplasm) (INStex)
   Inosine [extracellular] ⇌ Inosine [periplasm]
   Genes: ECO111_0441

28. Maltohexaose transport via diffusion (extracellular to periplasm) irreversible (MALTHXtexi)
   Maltohexaose [extracellular] → Maltohexaose [periplasm]
   Genes: ECO111_4858

29. MaltopentaoseMaltotriose transport via diffusion (extracellular to periplasm) irreversible (MALTPTtexi)
   Maltopentaose [extracellular] → Maltopentaose [periplasm]
   Genes: ECO111_4858

30. Maltotriose transport via diffusion (extracellular to periplasm) irreversible (MALTTRtexi)
   Maltotriose [extracellular] → Maltotriose [periplasm]
   Genes: ECO111_4858

31. MaltotetraoseMaltotriose transport via diffusion (extracellular to periplasm) irreversible (MALTTTRtexi)
   Maltotetraose [extracellular] → Maltotetraose [periplasm]
   Genes: ECO111_4858

32. MaltoseMaltotriose transport via diffusion (extracellular to periplasm) irreversible (MALTtexi)
   Maltose [extracellular] → Maltose [periplasm]
   Genes: ECO111_4858

33. Minocycline transport via TolC system (MINCYCtpp)
   H+ [periplasm] + minocycline [periplasm] → H+ [cytosol] + minocycline [extracellular]
   Genes: ECO111_0495 and ECO111_3190 and ECO111_3858

34. Myo-inositol phosphate transport via diffusion (extracellular to periplasm) (MINOHPtexi)
   myo-Inositol hexakisphosphate [extracellular] → myo-Inositol hexakisphosphate [periplasm]

35. Octadecanoate transport via facilitated irreversible diffusion (extracellular to periplasm) (OCDCAtexi)
   octadecanoate (n-C18:0) [extracellular] → octadecanoate (n-C18:0) [periplasm]
   Genes: ECO111_3091

36. Octadecenoate (n-C18:1) transport via facilitated irreversible diffusion (extracellular to periplasm) (OCDCEAtexi)
   octadecenoate (n-C18:1) [extracellular] → octadecenoate (n-C18:1) [periplasm]
   Genes: ECO111_3091

37. Protoheme transport irreversible out via diffusion (periplasm to extracellular) (PHEMEtiex)
   Protoheme [periplasm] → Protoheme [extracellular]

38. Tetradecanoate transport via facilitated irreversible diffusion (extracellular to periplasm) (TTDCAtexi)
   tetradecanoate (n-C14:0) [extracellular] → tetradecanoate (n-C14:0) [periplasm]
   Genes: ECO111_3091

39. Tetradecenoate transport via facilitated irreversible diffusion (extracellular to periplasm) (TTDCEAtexi)
   tetradecenoate (n-C14:1) [extracellular] → tetradecenoate (n-C14:1) [periplasm]
   Genes: ECO111_3091

40. Tetracycline transport via TolC system (TTRCYCtpp)
   H+ [periplasm] + tetracycline [periplasm] → tetracycline [extracellular] + H+ [cytosol]
   Genes: ECO111_0495 and ECO111_3190 and ECO111_3858

41. Uridine transport via diffusion (extracellular to periplasm) (URItex)
   Uridine [extracellular] ⇌ Uridine [periplasm]
   Genes: ECO111_0441

42. 4-hydroxyphenylacetate transport via diffusion (extracellular to periplasm) (HPAtex)
   4-Hydroxyphenylacetate [extracellular] ⇌ 4-Hydroxyphenylacetate [periplasm]
   Genes: ECO111_0303 or ECO111_0997 or ECO111_1769 or ECO111_2952

43. Novobiocin transport via diffusion (extracellular to periplasm) (NOVBCNtex)
   novobiocin [extracellular] ⇌ novobiocin [periplasm]
   Genes: none (spontaneous)

44. Novobiocin transport via TolC system (NOVBCNtpp)
   H+ [periplasm] + novobiocin [periplasm] → novobiocin [extracellular] + H+ [cytosol]
   Genes: ECO111_0495 and ECO111_3190 and ECO111_3858

45. Rifampin transport via diffusion (extracellular to periplasm) (RFAMPtex)
   rifampin [extracellular] ⇌ rifampin [periplasm]
   Genes: none (spontaneous)

46. Rifampin transport via TolC system (RFAMPtpp)
   H+ [periplasm] + rifampin [periplasm] → H+ [cytosol] + rifampin [extracellular]
   Genes: ECO111_0495 and ECO111_3190 and ECO111_3858

Genes: ECO111_4858, ECO111_5165, ECO111_0997, ECO111_2952, ECO111_0441, ECO111_4791, ECO111_1986, ECO111_3833, ECO111_3834, ECO111_0495, ECO111_3190, ECO111_3858, ECO111_1379, ECO111_0599, ECO111_0600, ECO111_0601, ECO111_0602, ECO111_3091, ECO111_0866, ECO111_2872, ECO111_0152, ECO111_0613, ECO111_0303, ECO111_1769